One subsystem of tarmodelspombe (hongzhonglu/AlphaGEM), a genome-scale metabolic model of an organism or community that the file does not name: 24 reactions and 30 genes.

reaction | equation | compartment | EC | gene rule | PMID
alpha 1,2-mannosyltransferase | beta-D-mannosyldiacetylchitobiosyldiphosphodolichol + GDP-alpha-D-mannose + H+ → alpha-D-mannosyl-beta-D-mannosyldiacetylchitobiosyldiphosphodolichol + GDP | Golgi apparatus | 2.4.1.- | Q96WW1 or O42944 or O94565 or O74546 or O60160 | 14752117, 21623372, 8631921, 9020857
beta-1,4 mannosyltransferase | GDP-alpha-D-mannose + N,N'-diacetylchitobiosyldiphosphodolichol → beta-D-mannosyldiacetylchitobiosyldiphosphodolichol + GDP + H+ | cytosol | 2.4.1.142 | O74878 or P40387 or O13933 | 6368538
dolichol kinase | CTP + dolichol + H+ → CDP + dolichyl phosphate | cytosol | 2.7.1.108 | Q9Y7T6 | -
dolichyl-phosphate D-mannosyltransferase | dolichyl phosphate [cytosol] + GDP-alpha-D-mannose [cytosol] → dolichyl D-mannosyl phosphate [er] + GDP [cytosol] + H+ [cytosol] | several | 2.4.1.83 | O14466 | -
dolichyl-phosphate-mannose--protein mannosyltransferase | dolichyl D-mannosyl phosphate → dolichyl phosphate + mannan | er | 2.4.1.109 | unknown gene | -
UDP-N-acetyl-D-glucosamine:dolichyl-phosphate N-acetyl-D-glucosamine phosphotransferase | dolichyl phosphate + UDP-N-acetyl-alpha-D-glucosamine ⇌ N-Acetyl-D-glucosaminyldiphosphodolichol + UMP | er | 2.7.8.15 | P42881 | -
UDP-N-acetylglucosamine transferase subunit ALG14 (Asparagine-linked glycosylation protein 14) | UDP-N-acetyl-alpha-D-glucosamine + N-Acetyl-D-glucosaminyldiphosphodolichol ⇌ H+ + UDP + N,N'-Chitobiosyldiphosphodolichol | er | 2.4.1.141 | O14199 and O14190 | -
dolichyl beta-D-glucosyl phosphate:D-Glc-alpha-(1->3)-D-Glc-alpha-(1->3)-D-Man-alpha-(1->2)-D-Man-alpha-(1->2)-D-Man-alpha-(1->3)-[D-Man-alpha-(1->2)-D-Man-alpha-(1->3)-[D-Man-alpha-(1->2)-D-Man-alpha-(1->6)]-D-Man-alpha-(1->6)]-D-Man-beta-(1->4)-D-GlcNAc-beta-(1->4)-D-GlcNAc-diphosphodolichol alpha-1,2-glucosyltransferase | H+ + Dolichyl beta-D-glucosyl phosphate + G10599 ⇌ dolichyl phosphate + G00008 | er | 2.4.1.256 | Q10254 | -
Alpha-1,2-mannosyltransferase ALG9 (EC 2.4.1.259) (EC 2.4.1.261) (Asparagine-linked glycosylation protein 9) (Dol-P-Man:Man(6)GlcNAc(2)-PP-Dol alpha-1,2-mannosyltransferase) (Dol-P-Man:Man(8)GlcNAc(2)-PP-Dol alpha-1,2-mannosyltransferase) | dolichyl D-mannosyl phosphate + G10595 ⇌ dolichyl phosphate + G10596 | er | 2.4.1.259, 2.4.1.261 | Q9USN0 or Q9P7Q9 or Q09837 | -
Alpha-1,2-mannosyltransferase ALG9 (EC 2.4.1.259) (EC 2.4.1.261) (Asparagine-linked glycosylation protein 9) (Dol-P-Man:Man(6)GlcNAc(2)-PP-Dol alpha-1,2-mannosyltransferase) (Dol-P-Man:Man(8)GlcNAc(2)-PP-Dol alpha-1,2-mannosyltransferase) | dolichyl D-mannosyl phosphate + G10597 ⇌ dolichyl phosphate + G00007 | er | 2.4.1.259, 2.4.1.261 | Q9USN0 or Q9P7Q9 or Q09837 | -
Dol-P-Man:Man(7)GlcNAc(2)-PP-Dol alpha-1,6-mannosyltransferase (EC 2.4.1.260) (Asparagine-linked glycosylation protein 12) (Dolichyl-P-Man:Man(7)GlcNAc(2)-PP-dolichyl-alpha-1,6-mannosyltransferase) (Extracellular mutant protein 39) (Mannosyltransferase ALG12) | dolichyl D-mannosyl phosphate + G10596 ⇌ dolichyl phosphate + G10597 | er | 2.4.1.260 | Q9P7Q9 or Q9USD4 or Q9USN0 or Q09837 | -
dolichyl beta-D-glucosyl phosphate:D-Man-alpha-(1->2)-D-Man-alpha-(1->2)-D-Man-alpha-(1->3)-[D-Man-alpha-(1->2)-D-Man-alpha-(1->3)-[D-Man-alpha-(1->2)-D-Man-alpha-(1->6)]-D-Man-alpha-(1->6)]-D-Man-beta-(1->4)-D-GlcNAc-beta-(1->4)-D-GlcNAc-diphosphodolichol alpha-1,3-glucosyltransferase | H+ + Dolichyl beta-D-glucosyl phosphate + G00007 ⇌ dolichyl phosphate + G10598 | er | 2.4.1.267 | Q9Y7I4 or O43053 or Q10479 | -
dolichyl beta-D-glucosyl phosphate:D-Glc-alpha-(1->3)-D-Man-alpha-(1->2)-D-Man-alpha-(1->2)-D-Man-alpha-(1->3)-[D-Man-alpha-(1->2)-D-Man-alpha-(1->3)-[D-Man-alpha-(1->2)-D-Man-alpha-(1->6)]-D-Man-alpha-(1->6)]-D-Man-beta-(1->4)-D-GlcNAc-beta-(1->4)-D-GlcNAc-diphosphodolichol alpha-1,3-glucosyltransferase | H+ + Dolichyl beta-D-glucosyl phosphate + G10598 ⇌ dolichyl phosphate + G10599 | er | 2.4.1.265 | O43053 or Q10479 | -
UDPglucose:dolichyl-phosphate beta-D-glucosyltransferase | dolichyl phosphate + UDP-D-glucose ⇌ 2 H+ + UDP + Dolichyl beta-D-glucosyl phosphate | er | 2.4.1.117 | O60061 | -
Dolichyl-diphosphooligosaccharide--protein glycosyltransferase subunit STT3 (Oligosaccharyl transferase subunit STT3) (EC 2.4.99.18) | Protein asparagine + G00008 ⇌ H+ + Dolichyl diphosphate + G00009 | er | 2.4.99.18 | O94335 | -
Mannosyl-oligosaccharide glucosidase (EC 3.2.1.106) (Processing A-glucosidase I) (Glucosidase I) | H2O + G00009 ⇌ G00171 + D-glucose | er | 3.2.1.106 | O14255 | -
Glucosidase 2 subunit alpha (EC 3.2.1.84) (Alpha-glucosidase II subunit alpha) (Glucosidase II subunit alpha) (Reversal of TOR2 lethality protein 2) | H2O + G00171 ⇌ D-glucose + G00010 | er | 3.2.1.84 | Q9C0Y4 or Q9URX4 or Q09901 or Q9US55 | -
Glucosidase 2 subunit alpha (EC 3.2.1.84) (Alpha-glucosidase II subunit alpha) (Glucosidase II subunit alpha) (Reversal of TOR2 lethality protein 2) | H2O + G00010 ⇌ D-glucose + G00011 | er | 3.2.1.84 | Q9C0Y4 or Q9URX4 or Q09901 or Q9US55 | -
Endoplasmic reticulum mannosyl-oligosaccharide 1,2-alpha-mannosidase (EC 3.2.1.113) (ER alpha-1,2-mannosidase) (Man(9)-alpha-mannosidase) | 4 H2O + G00011 ⇌ G00012 + 4 D-mannose | er | 3.2.1.113, 3.2.1.- | Q9P7C3 | -
alpha 1,2-mannosyloligosaccharide alpha-D-mannohydrolase | H2O + G00011 ⇌ G10694 + D-mannose | er | 3.2.1.113, 3.2.1.- | Q9P7C3 | -
Alpha-1,3/1,6-mannosyltransferase ALG2 (EC 2.4.1.132) (EC 2.4.1.257) (Asparagine-linked glycosylation protein 2) (GDP-Man:Man(1)GlcNAc(2)-PP-Dol alpha-1,3-mannosyltransferase) (GDP-Man:Man(1)GlcNAc(2)-PP-dolichol mannosyltransferase) (GDP-Man:Man(2)GlcNAc(2)-PP-Dol alpha-1,6-mannosyltransferase) | GDP-alpha-D-mannose + G00003 ⇌ H+ + GDP + G00004 | er | 2.4.1.132, 2.4.1.257 | Q96WW6 | -
GDP-D-mannose:D-Man-alpha-(1->3)-D-Man-beta-(1->4)-D-GlcNAc-beta-(1->4)-D-GlcNAc-diphosphodolichol alpha-6-mannosyltransferase | GDP-alpha-D-mannose + G00004 ⇌ H+ + GDP + G00005 | er | 2.4.1.132, 2.4.1.257 | Q96WW6 | -
GDP-mannose:glycolipid 1,2-alpha-D-mannosyltransferase | 2 GDP-alpha-D-mannose + G00005 ⇌ 2 H+ + 2 GDP + G10526 | er | 2.4.1.131 | O74878 | -
GDP-mannose:glycolipid 1,2-alpha-D-mannosyltransferase | 2 GDP-alpha-D-mannose + G10526 ⇌ 2 H+ + 2 GDP + G00006 | er | 2.4.1.131 | O74878 | -

Subsystem: N-glycan biosynthesis